# Biosynthesis of secondary metabolites - Campylobacter hominis (part 2 of 2)
KEGG pathway cha01110
Organism: Campylobacter hominis (Prokaryotes > Bacteria > Campylobacterota > Campylobacter)
The steps and any description are KEGG's general ones. This genome's genes are matched to them by orthology.

Further reactions
- L-Methionine <=> S-Adenosyl-L-methionine. Orthophosphate + Diphosphate + S-Adenosyl-L-methionine <=> ATP + L-Methionine + H2O (R00177, EC 2.5.1.6). Catalysed by S-adenosylmethionine synthetase: metK (CHAB381_1103).
- Chorismate <=> Prephenate (R01715, EC 5.4.99.5). Catalysed by chorismate mutase / prephenate dehydratase: pheA (CHAB381_1299).
- Prephenate <=> Phenylpyruvate. Prephenate <=> Phenylpyruvate + H2O + CO2 (R01373, EC 4.2.1.51). Catalysed by chorismate mutase / prephenate dehydratase: pheA.
- Phenylpyruvate <=> L-Phenylalanine. L-Phenylalanine + 2-Oxoglutarate <=> Phenylpyruvate + L-Glutamate (R00694, EC 2.6.1.1, 2.6.1.9). Catalysed by aspartate aminotransferase: CHAB381_0928; histidinol-phosphate aminotransferase: hisC.
- L-Arogenate <=> L-Phenylalanine. L-Arogenate <=> L-Phenylalanine + H2O + CO2 (R00691, EC 4.2.1.51). Catalysed by chorismate mutase / prephenate dehydratase: pheA.
- trans,trans-Farnesyl diphosphate <=> di-trans,poly-cis-Undecaprenyl diphosphate. trans,trans-Farnesyl diphosphate + 8 Isopentenyl diphosphate <=> di-trans,poly-cis-Undecaprenyl diphosphate + 8 Diphosphate (R06447, EC 2.5.1.31). Catalysed by undecaprenyl diphosphate synthase: uppS (CHAB381_0970).
- trans,trans-Farnesyl diphosphate <=> all-trans-Octaprenyl diphosphate. trans,trans-Farnesyl diphosphate + 5 Isopentenyl diphosphate <=> all-trans-Octaprenyl diphosphate + 5 Diphosphate (R09248, EC 2.5.1.90). Catalysed by octaprenyl-diphosphate synthase: CHAB381_0895.
- Acyl-carrier protein + Malonyl-CoA <=> Malonyl-[acyl-carrier protein]. Malonyl-CoA + Acyl-carrier protein <=> CoA + Malonyl-[acyl-carrier protein] (R01626, EC 2.3.1.39). Catalysed by [acyl-carrier-protein] S-malonyltransferase: fabD (CHAB381_0697).
- Acetyl-CoA <=> Malonyl-CoA. ATP + Acetyl-CoA + HCO3- <=> ADP + Orthophosphate + Malonyl-CoA (R00742, EC 6.4.1.2). Catalysed by acetyl-CoA carboxylase, biotin carboxylase subunit: CHAB381_1156, accC (CHAB381_1554); acetyl-CoA carboxylase carboxyl transferase subunit alpha: accA (CHAB381_0228); acetyl-CoA carboxylase carboxyl transferase subunit beta: accD (CHAB381_0537); acetyl-CoA carboxylase biotin carboxyl carrier protein: accB (CHAB381_1553).
- Acetaldehyde <=> Acetate. Acetaldehyde + NAD+ + H2O <=> Acetate + NADH + H+ (R00710, EC 1.2.1.3). Catalysed by aldehyde dehydrogenase (NAD+): CHAB381_1759.
- Malonyl-CoA <=> Dodecanoyl-[acyl-carrier protein]. Malonyl-CoA + Acetyl-CoA <=> Dodecanoyl-[acyl-carrier protein] (R11671). Catalysed by 3-oxoacyl-[acyl-carrier protein] reductase: fabG (CHAB381_0231); enoyl-[acyl-carrier protein] reductase I: CHAB381_0780; [acyl-carrier-protein] S-malonyltransferase: fabD.
- L-Aspartate <=> Oxaloacetate. L-Aspartate + 2-Oxoglutarate <=> Oxaloacetate + L-Glutamate (R00355, EC 2.6.1.1). Catalysed by aspartate aminotransferase: CHAB381_0928.
- Oxaloacetate <=> Phosphoenolpyruvate. ATP + Oxaloacetate <=> ADP + Phosphoenolpyruvate + CO2 (R00341, EC 4.1.1.49). Catalysed by phosphoenolpyruvate carboxykinase (ATP): pckA (CHAB381_1486).
- Pyruvate <=> Phosphoenolpyruvate. ATP + Pyruvate <=> ADP + Phosphoenolpyruvate (R00200, EC 2.7.1.40). Catalysed by pyruvate kinase: pyk (CHAB381_1635).
- Pyruvate <=> Acetyl-CoA. 2 Reduced ferredoxin + Acetyl-CoA + CO2 + 2 H+ <=> 2 Oxidized ferredoxin + Pyruvate + CoA (R01196, EC 1.2.7.1, 1.2.7.11). Catalysed by 2-oxoglutarate/2-oxoacid ferredoxin oxidoreductase subunit alpha: CHAB381_1140; 2-oxoglutarate/2-oxoacid ferredoxin oxidoreductase subunit beta: CHAB381_1141; pyruvate-ferredoxin/flavodoxin oxidoreductase: nifJ (CHAB381_1601).
- 4-Coumarate <=> 4-Hydroxystyrene. 4-Coumarate <=> 4-Hydroxystyrene + CO2 (R02952, EC 4.1.1.102). Catalysed by flavin prenyltransferase: CHAB381_0922.
- L-Tyrosine <=> 3-(4-Hydroxyphenyl)pyruvate. L-Tyrosine + 2-Oxoglutarate <=> 3-(4-Hydroxyphenyl)pyruvate + L-Glutamate (R00734, EC 2.6.1.1, 2.6.1.9). Catalysed by aspartate aminotransferase: CHAB381_0928; histidinol-phosphate aminotransferase: hisC.
- Dimethylallyl diphosphate <=> tRNA containing 6-isopentenyladenosine. Dimethylallyl diphosphate + tRNA adenine <=> Diphosphate + tRNA containing 6-isopentenyladenosine (R01122, EC 2.5.1.75). Catalysed by tRNA dimethylallyltransferase: miaA (CHAB381_1775).
- Dimethylallyl diphosphate <=> 1-Hydroxy-2-methyl-2-butenyl 4-diphosphate. Dimethylallyl diphosphate + 2 Oxidized ferredoxin + H2O <=> 1-Hydroxy-2-methyl-2-butenyl 4-diphosphate + 2 Reduced ferredoxin + 2 H+ (R08210, EC 1.17.7.4). Catalysed by 4-hydroxy-3-methylbut-2-en-1-yl diphosphate reductase: ispH.
- Chorismate <=> 3-[(1-Carboxyvinyl)oxy]benzoate. Chorismate <=> 3-[(1-Carboxyvinyl)oxy]benzoate + H2O (R10666, EC 4.2.1.151). Catalysed by chorismate dehydratase: CHAB381_0346.
- 3-[(1-Carboxyvinyl)oxy]benzoate <=> 6-Amino-6-deoxyfutalosine. S-Adenosyl-L-methionine + 3-[(1-Carboxyvinyl)oxy]benzoate + H2O <=> 6-Amino-6-deoxyfutalosine + L-Methionine + HCO3- (R10667, EC 2.5.1.120). Catalysed by aminodeoxyfutalosine synthase: CHAB381_0832.
- 6-Amino-6-deoxyfutalosine <=> Dehypoxanthine futalosine. 6-Amino-6-deoxyfutalosine + H2O <=> Dehypoxanthine futalosine + Adenine (R10668, EC 3.2.2.30). Catalysed by adenosylhomocysteine/aminodeoxyfutalosine nucleosidase: mtnN (CHAB381_0698).
- Dehypoxanthine futalosine <=> Cyclic dehypoxanthine futalosine. Dehypoxanthine futalosine + S-Adenosyl-L-methionine <=> Cyclic dehypoxanthine futalosine + 5'-Deoxyadenosine + L-Methionine (R08588, EC 1.21.98.1). Catalysed by cyclic dehypoxanthinyl futalosine synthase: CHAB381_1029.
- Cyclic dehypoxanthine futalosine <=> 1,4-Dihydroxy-6-naphthoate. Cyclic dehypoxanthine futalosine <=> 1,4-Dihydroxy-6-naphthoate + Glycerone (R08589, EC 4.1.99.29). Catalysed by 5,8-dihydroxy-2-naphthoate synthase: CHAB381_0340.
- 6-Amino-6-deoxyfutalosine <=> Futalosine. 6-Amino-6-deoxyfutalosine + H2O <=> Futalosine + Ammonia (R10695, EC 3.5.4.40). Catalysed by aminodeoxyfutalosine deaminase: CHAB381_1212.
- 2-Oxoglutarate <=> Succinyl-CoA. 2 Reduced ferredoxin + Succinyl-CoA + CO2 + 2 H+ <=> 2 Oxidized ferredoxin + 2-Oxoglutarate + CoA (R01197, EC 1.2.7.11, 1.2.7.3). Catalysed by 2-oxoglutarate/2-oxoacid ferredoxin oxidoreductase subunit alpha: CHAB381_1140; 2-oxoglutarate/2-oxoacid ferredoxin oxidoreductase subunit beta: CHAB381_1141; 2-oxoglutarate ferredoxin oxidoreductase subunit delta: CHAB381_1139; 2-oxoglutarate ferredoxin oxidoreductase subunit gamma: CHAB381_1142.
- L-Glutamate <=> L-Glutamyl 5-phosphate. ATP + L-Glutamate <=> ADP + L-Glutamyl 5-phosphate (R00239, EC 2.7.2.11). Catalysed by glutamate 5-kinase: proB (CHAB381_0677).
- L-Glutamate <=> N-Acetyl-L-glutamate. Acetyl-CoA + L-Glutamate <=> CoA + N-Acetyl-L-glutamate (R00259, EC 2.3.1.1). Catalysed by amino-acid N-acetyltransferase: CHAB381_0307; glutamate N-acetyltransferase / amino-acid N-acetyltransferase: argJ (CHAB381_0772).
- N-Acetyl-L-glutamate <=> N-Acetyl-L-glutamate 5-phosphate. ATP + N-Acetyl-L-glutamate <=> ADP + N-Acetyl-L-glutamate 5-phosphate (R02649, EC 2.7.2.8). Catalysed by acetylglutamate kinase: argB (CHAB381_1022).
- Uroporphyrinogen I <=> Coproporphyrinogen I. Uroporphyrinogen I <=> Coproporphyrinogen I + 4 CO2 (R04972, EC 4.1.1.37). Catalysed by uroporphyrinogen decarboxylase: hemE.
- 3-Phospho-D-glycerate <=> 3-Phospho-D-glyceroyl phosphate. ATP + 3-Phospho-D-glycerate <=> ADP + 3-Phospho-D-glyceroyl phosphate (R01512, EC 2.7.2.3). Catalysed by phosphoglycerate kinase: pgk (CHAB381_0778).
- 3-Phospho-D-glycerate <=> 3-Phosphonooxypyruvate. 3-Phospho-D-glycerate + NAD+ <=> 3-Phosphonooxypyruvate + NADH + H+ (R01513, EC 1.1.1.95). Catalysed by D-3-phosphoglycerate dehydrogenase / 2-oxoglutarate reductase: serA (CHAB381_0480).
- L-Serine <=> Pyruvate. L-Serine <=> Pyruvate + Ammonia (R00220, EC 4.3.1.19). Catalysed by threonine dehydratase: ilvA (CHAB381_1373).
- L-Serine <=> O-Phospho-L-serine. O-Phospho-L-serine + H2O <=> L-Serine + Orthophosphate (R00582, EC 3.1.3.3). Catalysed by phosphoserine phosphatase: serB (CHAB381_1307).
- O-Phospho-L-serine <=> 3-Phosphonooxypyruvate. O-Phospho-L-serine + 2-Oxoglutarate <=> 3-Phosphonooxypyruvate + L-Glutamate (R04173, EC 2.6.1.52). Catalysed by phosphoserine aminotransferase: serC (CHAB381_1292).
- 2-(2'-Methylthio)ethylmalic acid <=> 3-(2'-Methylthio)ethylmalic acid (R08620, EC 4.2.1.170). Catalysed by 3-isopropylmalate/(R)-2-methylmalate dehydratase large subunit: leuC.
- 2-Oxo-5-methylthiopentanoic acid <=> Homomethionine. 2-Oxo-5-methylthiopentanoic acid + L-Amino acid <=> Homomethionine + 2-Oxo acid (R08622, EC 2.6.1.-). Catalysed by branched-chain amino acid aminotransferase: ilvE.
- L-Homocysteine <=> L-Methionine. 5-Methyltetrahydropteroyltri-L-glutamate + L-Homocysteine <=> Tetrahydropteroyltri-L-glutamate + L-Methionine (R04405, EC 2.1.1.14). Catalysed by 5-methyltetrahydropteroyltriglutamate--homocysteine methyltransferase: CHAB381_1170.
- 2-Phospho-D-glycerate <=> Phosphoenolpyruvate. 2-Phospho-D-glycerate <=> Phosphoenolpyruvate + H2O (R00658, EC 4.2.1.11). Catalysed by enolase 1/2/3: eno (CHAB381_1786).
- 2-Phospho-D-glycerate <=> 3-Phospho-D-glycerate (R01518, EC 5.4.2.12). Catalysed by 2,3-bisphosphoglycerate-independent phosphoglycerate mutase: gpmI (CHAB381_1593).
- Ammonia <=> L-Glutamine. L-Glutamine + H2O <=> L-Glutamate + Ammonia (R00256, EC 3.5.1.2, 6.3.5.5). Catalysed by carbamoyl-phosphate synthase large subunit: carB; carbamoyl-phosphate synthase small subunit: carA; phosphoribosylformylglycinamidine synthase subunit PurQ / glutaminase: purQ (CHAB381_0845).
- L-Proline <=> (S)-1-Pyrroline-5-carboxylate. L-Proline + NAD+ <=> (S)-1-Pyrroline-5-carboxylate + NADH + H+ (R01248, EC 1.5.1.2). Catalysed by pyrroline-5-carboxylate reductase: proC (CHAB381_0551).
- L-Proline <=> (S)-1-Pyrroline-5-carboxylate. L-Proline + NADP+ <=> (S)-1-Pyrroline-5-carboxylate + NADPH + H+ (R01251, EC 1.5.1.2). Catalysed by pyrroline-5-carboxylate reductase: proC.
- Links D-Glyceraldehyde and D-Glycerate. D-Glyceraldehyde + NAD+ + H2O <=> D-Glycerate + NADH + H+ (R01752, EC 1.2.1.3). Catalysed by aldehyde dehydrogenase (NAD+): CHAB381_1759.
- CDP-diacylglycerol <=> Phosphatidylserine. CDP-diacylglycerol + L-Serine <=> CMP + Phosphatidylserine (R01800, EC 2.7.8.8). Catalysed by CDP-diacylglycerol---serine O-phosphatidyltransferase: pssA (CHAB381_0490).
- Phosphatidylserine <=> Phosphatidylethanolamine. Phosphatidylserine <=> Phosphatidylethanolamine + CO2 (R02055, EC 4.1.1.65). Catalysed by phosphatidylserine decarboxylase: psd (CHAB381_1384).
- Phosphatidate <=> CDP-diacylglycerol. CTP + Phosphatidate <=> Diphosphate + CDP-diacylglycerol (R01799, EC 2.7.7.41). Catalysed by phosphatidate cytidylyltransferase: cdsA (CHAB381_0122).
- Phosphatidate <=> 1-Acyl-sn-glycerol 3-phosphate. Phosphatidate + CoA <=> 1-Acyl-sn-glycerol 3-phosphate + Acyl-CoA (R02241, EC 2.3.1.51). Catalysed by 1-acyl-sn-glycerol-3-phosphate acyltransferase: CHAB381_0843.
- 1,2-Diacyl-sn-glycerol <=> Phosphatidate. ATP + 1,2-Diacyl-sn-glycerol <=> ADP + Phosphatidate (R02240, EC 2.7.1.107). Catalysed by diacylglycerol kinase (ATP): CHAB381_0614.
- Phosphatidylcholine <=> (9Z,12Z,15Z)-Octadecatrienoic acid. Phosphatidylcholine + H2O <=> 1-Acyl-sn-glycero-3-phosphocholine + (9Z,12Z,15Z)-Octadecatrienoic acid (R07859, EC 3.1.1.4). Catalysed by phospholipase A1/A2: CHAB381_0126.
- Phosphatidylcholine <=> (9Z,12Z,15Z)-Octadecatrienoic acid. Phosphatidylcholine + H2O <=> 2-Acyl-sn-glycero-3-phosphocholine + (9Z,12Z,15Z)-Octadecatrienoic acid (R07860, EC 3.1.1.32). Catalysed by phospholipase A1/A2: CHAB381_0126.
- ADP <=> ATP. ATP + NDP <=> ADP + Nucleoside triphosphate (R00331, EC 2.7.4.6). Catalysed by nucleoside-diphosphate kinase: CHAB381_1488.
- L-Glutamate 5-semialdehyde <=> L-Glutamyl 5-phosphate. L-Glutamate 5-semialdehyde + Orthophosphate + NADP+ <=> L-Glutamyl 5-phosphate + NADPH + H+ (R03313, EC 1.2.1.41). Catalysed by glutamate-5-semialdehyde dehydrogenase: proA (CHAB381_1319).
- N-Acetyl-L-glutamate 5-semialdehyde <=> N-Acetyl-L-glutamate 5-phosphate. N-Acetyl-L-glutamate 5-semialdehyde + Orthophosphate + NADP+ <=> N-Acetyl-L-glutamate 5-phosphate + NADPH + H+ (R03443, EC 1.2.1.38). Catalysed by N-acetyl-gamma-glutamyl-phosphate reductase: argC (CHAB381_1309).
- sn-Glycerol 3-phosphate <=> Glycerone phosphate. sn-Glycerol 3-phosphate + NAD+ <=> Glycerone phosphate + NADH + H+ (R00842, EC 1.1.1.94). Catalysed by glycerol-3-phosphate dehydrogenase (NAD(P)+): CHAB381_0943.
- sn-Glycerol 3-phosphate <=> Glycerone phosphate. sn-Glycerol 3-phosphate + NADP+ <=> Glycerone phosphate + NADPH + H+ (R00844, EC 1.1.1.94). Catalysed by glycerol-3-phosphate dehydrogenase (NAD(P)+): CHAB381_0943.
- sn-Glycerol 3-phosphate <=> 1-Acyl-sn-glycerol 3-phosphate. Acyl phosphate + sn-Glycerol 3-phosphate <=> 1-Acyl-sn-glycerol 3-phosphate + Orthophosphate (R12241, EC 2.3.1.275). Catalysed by acyl phosphate:glycerol-3-phosphate acyltransferase: CHAB381_1504.
- D-Ribulose 5-phosphate <=> D-Xylulose 5-phosphate (R01529, EC 5.1.3.1). Catalysed by ribulose-phosphate 3-epimerase: rpe (CHAB381_0769).
- 2-Polyprenyl-6-methoxy-1,4-benzoquinone <=> 2-Polyprenyl-3-methyl-6-methoxy-1,4-benzoquinone. 2-Polyprenyl-6-methoxy-1,4-benzoquinone + S-Adenosyl-L-methionine <=> 2-Polyprenyl-3-methyl-6-methoxy-1,4-benzoquinone + S-Adenosyl-L-homocysteine (R08774). Catalysed by demethylmenaquinone methyltransferase / 2-methoxy-6-polyprenyl-1,4-benzoquinol methylase: CHAB381_1294.
- D-Fructose 1,6-bisphosphate <=> Glycerone phosphate + D-Glyceraldehyde 3-phosphate (R01068, EC 4.1.2.13). Catalysed by fructose-bisphosphate aldolase, class II: fbaA (CHAB381_1220).
- D-Glyceraldehyde 3-phosphate <=> Glycerone phosphate (R01015, EC 5.3.1.1). Catalysed by triosephosphate isomerase (TIM): tpiA (CHAB381_0779).
- D-Glyceraldehyde 3-phosphate <=> 3-Phospho-D-glyceroyl phosphate. D-Glyceraldehyde 3-phosphate + Orthophosphate + NAD+ <=> 3-Phospho-D-glyceroyl phosphate + NADH + H+ (R01061, EC 1.2.1.12). Catalysed by glyceraldehyde 3-phosphate dehydrogenase (phosphorylating): gap (CHAB381_0777).
- D-Glyceraldehyde 3-phosphate + D-Fructose 6-phosphate <=> D-Erythrose 4-phosphate + D-Xylulose 5-phosphate. D-Fructose 6-phosphate + D-Glyceraldehyde 3-phosphate <=> D-Erythrose 4-phosphate + D-Xylulose 5-phosphate (R01067, EC 2.2.1.1). Catalysed by transketolase: tkt (CHAB381_0202).
- D-Glyceraldehyde 3-phosphate + Sedoheptulose 7-phosphate <=> D-Xylulose 5-phosphate + D-Ribose 5-phosphate. Sedoheptulose 7-phosphate + D-Glyceraldehyde 3-phosphate <=> D-Ribose 5-phosphate + D-Xylulose 5-phosphate (R01641, EC 2.2.1.1). Catalysed by transketolase: tkt.
- D-Ribose 5-phosphate <=> 5-Phospho-alpha-D-ribose 1-diphosphate. ATP + D-Ribose 5-phosphate <=> AMP + 5-Phospho-alpha-D-ribose 1-diphosphate (R01049, EC 2.7.6.1). Catalysed by ribose-phosphate pyrophosphokinase: CHAB381_1256.
- D-Ribose 5-phosphate <=> D-Ribulose 5-phosphate (R01056, EC 5.3.1.6). Catalysed by ribose 5-phosphate isomerase B: rpiB (CHAB381_1042).
- D-Glyceraldehyde 3-phosphate + Sedoheptulose 7-phosphate <=> D-Erythrose 4-phosphate + D-Fructose 6-phosphate. Sedoheptulose 7-phosphate + D-Glyceraldehyde 3-phosphate <=> D-Erythrose 4-phosphate + D-Fructose 6-phosphate (R08575, EC 2.2.1.2). Catalysed by transaldolase: tal (CHAB381_1306).
- D-Fructose 6-phosphate <=> D-Fructose 1,6-bisphosphate. D-Fructose 1,6-bisphosphate + H2O <=> D-Fructose 6-phosphate + Orthophosphate (R00762, EC 3.1.3.11). Catalysed by fructose-1,6-bisphosphatase I: fbp (CHAB381_0729).
- Indole <=> L-Tryptophan. L-Serine + Indole <=> L-Tryptophan + H2O (R00674, EC 4.2.1.20). Catalysed by tryptophan synthase alpha chain: trpA; tryptophan synthase beta chain: trpB.
- L-Arginine <=> Agmatine. L-Arginine <=> Agmatine + CO2 (R00566, EC 4.1.1.19). Catalysed by arginine decarboxylase: speA (CHAB381_0926).
- Agmatine <=> N-Carbamoylputrescine. Agmatine + H2O <=> N-Carbamoylputrescine + Ammonia (R01416, EC 3.5.3.12). Catalysed by agmatine deiminase: CHAB381_0842.
- Agmatine <=> N1-[(S)-3-amino-3-carboxypropyl]agmatine. N1-[(S)-3-amino-3-carboxypropyl]agmatine + NADP+ + H2O <=> Agmatine + L-Aspartate 4-semialdehyde + NADPH + H+ (R13291, EC 1.5.1.55). Catalysed by carboxyaminopropylagmatine dehydrogenase: lys1 (CHAB381_0061).
- N1-[(S)-3-amino-3-carboxypropyl]agmatine <=> N1-(3-Aminopropyl)agmatine. N1-[(S)-3-amino-3-carboxypropyl]agmatine <=> N1-(3-Aminopropyl)agmatine + CO2 (R13284, EC 4.1.1.127). Catalysed by carboxyaminopropylagmatine decarboxylase: nspC (CHAB381_0118).
- Prephenate <=> 3-(4-Hydroxyphenyl)pyruvate. Prephenate + NAD+ <=> 3-(4-Hydroxyphenyl)pyruvate + CO2 + NADH + H+ (R01728, EC 1.3.1.12). Catalysed by prephenate dehydrogenase: CHAB381_1685.
- Isocitrate <=> Oxalosuccinate. Isocitrate + NADP+ <=> Oxalosuccinate + NADPH + H+ (R01899, EC 1.1.1.42). Catalysed by isocitrate dehydrogenase: CHAB381_1135.
- Oxalosuccinate <=> 2-Oxoglutarate. Oxalosuccinate <=> 2-Oxoglutarate + CO2 (R00268, EC 1.1.1.42). Catalysed by isocitrate dehydrogenase: CHAB381_1135.
- (S)-Malate <=> Oxaloacetate. (S)-Malate + Quinone <=> Oxaloacetate + Hydroquinone (R00361, EC 1.1.5.4). Catalysed by malate dehydrogenase (quinone): CHAB381_1634.
- (S)-Malate <=> Fumarate. (S)-Malate <=> Fumarate + H2O (R01082, EC 4.2.1.2). Catalysed by fumarate hydratase subunit alpha: ttdA (CHAB381_0023); fumarate hydratase subunit beta: fumB (CHAB381_0024).
- D-Glucose 1-phosphate <=> alpha-D-Glucose 6-phosphate (R00959, EC 5.4.2.2). Catalysed by phosphomannomutase / phosphoglucomutase: CHAB381_0418.
- alpha-D-Glucose 6-phosphate <=> beta-D-Glucose 6-phosphate (R02739, EC 5.3.1.9). Catalysed by glucose-6-phosphate isomerase: pgi (CHAB381_0522).
- alpha-D-Glucose 6-phosphate <=> beta-D-Fructose 6-phosphate (R02740, EC 5.3.1.9). Catalysed by glucose-6-phosphate isomerase: pgi.
- alpha-D-Glucose 6-phosphate <=> D-Fructose 6-phosphate (R13199, EC 5.3.1.9). Catalysed by glucose-6-phosphate isomerase: pgi.
- D-Glucose 1-phosphate <=> D-Glucose 6-phosphate (R08639, EC 5.4.2.2). Catalysed by phosphomannomutase / phosphoglucomutase: CHAB381_0418.
- D-Glucose 6-phosphate <=> D-Fructose 6-phosphate (R00771, EC 5.3.1.9). Catalysed by glucose-6-phosphate isomerase: pgi.
- L-Homoserine <=> O-Succinyl-L-homoserine. Succinyl-CoA + L-Homoserine <=> CoA + O-Succinyl-L-homoserine (R01777, EC 2.3.1.46). Catalysed by homoserine O-acetyltransferase/O-succinyltransferase: metX (CHAB381_0909).
- Succinate <=> Succinyl-CoA. ATP + Succinate + CoA <=> ADP + Orthophosphate + Succinyl-CoA (R00405, EC 6.2.1.5). Catalysed by succinyl-CoA synthetase alpha subunit: sucD (CHAB381_1138); succinyl-CoA synthetase beta subunit: CHAB381_1137.
- Succinate <=> Fumarate. Quinone + Succinate <=> Hydroquinone + Fumarate (R02164, EC 1.3.5.1). Catalysed by succinate dehydrogenase flavoprotein subunit: CHAB381_0857; succinate dehydrogenase iron-sulfur subunit: CHAB381_0858; succinate dehydrogenase subunit C: CHAB381_0856.
- L-Threonine <=> 2-Oxobutanoate. L-Threonine <=> 2-Oxobutanoate + Ammonia (R00996, EC 4.3.1.19). Catalysed by threonine dehydratase: ilvA.
- Fe-coproporphyrin III <=> Coproporphyrin III. Fe-coproporphyrin III + 2 H+ <=> Coproporphyrin III + Fe2+ (R11329, EC 4.99.1.9). Catalysed by protoporphyrin/coproporphyrin ferrochelatase: hemH.
- Aminofructose 6-phosphate <=> Iminoerythrose 4-phosphate. Aminofructose 6-phosphate + D-Ribose 5-phosphate <=> Iminoerythrose 4-phosphate + Sedoheptulose 7-phosphate (R06590, EC 2.2.1.1). Catalysed by transketolase: tkt.
- AMP <=> ADP. ATP + AMP <=> 2 ADP (R00127, EC 2.7.4.3). Catalysed by adenylate kinase: CHAB381_0295.
- IMP <=> 1-(5'-Phosphoribosyl)-5-formamido-4-imidazolecarboxamide. IMP + H2O <=> 1-(5'-Phosphoribosyl)-5-formamido-4-imidazolecarboxamide (R01127, EC 3.5.4.10). Catalysed by phosphoribosylaminoimidazolecarboxamide formyltransferase / IMP cyclohydrolase: purH (CHAB381_0670).
- IMP <=> Xanthosine 5'-phosphate. IMP + NAD+ + H2O <=> Xanthosine 5'-phosphate + NADH + H+ (R01130, EC 1.1.1.205). Catalysed by IMP dehydrogenase: guaB (CHAB381_0908).
- Xanthosine 5'-phosphate <=> Xanthine. Xanthosine 5'-phosphate + Diphosphate <=> Xanthine + 5-Phospho-alpha-D-ribose 1-diphosphate (R02142, EC 2.4.2.22). Catalysed by xanthine phosphoribosyltransferase: CHAB381_0833.
- Xanthosine 5'-phosphate <=> Xanthosine. Xanthosine 5'-phosphate + H2O <=> Xanthosine + Orthophosphate (R02719, EC 3.1.3.5). Catalysed by 5'/3'-nucleotidase: surE (CHAB381_1313).
- L-Asparagine <=> L-Aspartate. L-Asparagine + H2O <=> L-Aspartate + Ammonia (R00485, EC 3.5.1.1). Catalysed by L-asparaginase: ansB (CHAB381_1657).
- 5-Phosphoribosylamine <=> 5-Phospho-alpha-D-ribose 1-diphosphate. 5-Phosphoribosylamine + Diphosphate + L-Glutamate <=> L-Glutamine + 5-Phospho-alpha-D-ribose 1-diphosphate + H2O (R01072, EC 2.4.2.14). Catalysed by amidophosphoribosyltransferase: purF (CHAB381_1359).
- L-Leucine <=> 4-Methyl-2-oxopentanoate. L-Leucine + 2-Oxoglutarate <=> 4-Methyl-2-oxopentanoate + L-Glutamate (R01090, EC 2.6.1.42). Catalysed by branched-chain amino acid aminotransferase: ilvE.
- Apo-[acyl-carrier protein] <=> Acyl-carrier protein. CoA + Apo-[acyl-carrier protein] <=> Adenosine 3',5'-bisphosphate + Acyl-carrier protein (R01625, EC 2.7.8.7). Catalysed by holo-[acyl-carrier protein] synthase: acpS (CHAB381_1428).
- N-Acetylornithine <=> N-Acetyl-L-glutamate 5-semialdehyde. N-Acetylornithine + 2-Oxoglutarate <=> N-Acetyl-L-glutamate 5-semialdehyde + L-Glutamate (R02283, EC 2.6.1.11). Catalysed by acetylornithine/N-succinyldiaminopimelate aminotransferase: CHAB381_0717.
- 5'-Phosphoribosylglycinamide <=> 5'-Phosphoribosyl-N-formylglycinamide. 10-Formyltetrahydrofolate + 5'-Phosphoribosylglycinamide <=> Tetrahydrofolate + 5'-Phosphoribosyl-N-formylglycinamide (R04325, EC 2.1.2.2). Catalysed by phosphoribosylglycinamide formyltransferase 1: purN (CHAB381_0021).
- 5'-Phosphoribosyl-N-formylglycinamide <=> 2-(Formamido)-N1-(5'-phosphoribosyl)acetamidine. ATP + 5'-Phosphoribosyl-N-formylglycinamide + L-Glutamine + H2O <=> ADP + Orthophosphate + 2-(Formamido)-N1-(5'-phosphoribosyl)acetamidine + L-Glutamate (R04463, EC 6.3.5.3). Catalysed by phosphoribosylformylglycinamidine synthase subunit PurS: purS (CHAB381_0846); phosphoribosylformylglycinamidine synthase subunit PurQ / glutaminase: purQ; phosphoribosylformylglycinamidine synthase subunit PurL: purL (CHAB381_0667).
- 2-(Formamido)-N1-(5'-phosphoribosyl)acetamidine <=> Aminoimidazole ribotide. ATP + 2-(Formamido)-N1-(5'-phosphoribosyl)acetamidine <=> ADP + Orthophosphate + Aminoimidazole ribotide (R04208, EC 6.3.3.1). Catalysed by phosphoribosylformylglycinamidine cyclo-ligase: purM (CHAB381_0109).
- 5-Carboxyamino-1-(5-phospho-D-ribosyl)imidazole <=> 1-(5-Phospho-D-ribosyl)-5-amino-4-imidazolecarboxylate (R07405, EC 5.4.99.18). Catalysed by 5-(carboxyamino)imidazole ribonucleotide mutase: purE (CHAB381_1500).
- 1-(5-Phospho-D-ribosyl)-5-amino-4-imidazolecarboxylate <=> 1-(5'-Phosphoribosyl)-5-amino-4-(N-succinocarboxamide)-imidazole. ATP + 1-(5-Phospho-D-ribosyl)-5-amino-4-imidazolecarboxylate + L-Aspartate <=> ADP + Orthophosphate + 1-(5'-Phosphoribosyl)-5-amino-4-(N-succinocarboxamide)-imidazole (R04591, EC 6.3.2.6). Catalysed by phosphoribosylaminoimidazole-succinocarboxamide synthase: purC (CHAB381_0847).
- 1-(5'-Phosphoribosyl)-5-amino-4-(N-succinocarboxamide)-imidazole <=> 1-(5'-Phosphoribosyl)-5-amino-4-imidazolecarboxamide. 1-(5'-Phosphoribosyl)-5-amino-4-(N-succinocarboxamide)-imidazole <=> Fumarate + 1-(5'-Phosphoribosyl)-5-amino-4-imidazolecarboxamide (R04559, EC 4.3.2.2). Catalysed by adenylosuccinate lyase: purB (CHAB381_1740).
- 1-(5'-Phosphoribosyl)-5-amino-4-imidazolecarboxamide <=> 1-(5'-Phosphoribosyl)-5-formamido-4-imidazolecarboxamide. 10-Formyltetrahydrofolate + 1-(5'-Phosphoribosyl)-5-amino-4-imidazolecarboxamide <=> Tetrahydrofolate + 1-(5'-Phosphoribosyl)-5-formamido-4-imidazolecarboxamide (R04560, EC 2.1.2.3). Catalysed by phosphoribosylaminoimidazolecarboxamide formyltransferase / IMP cyclohydrolase: purH.
- 2-Octaprenyl-6-methoxy-1,4-benzoquinone <=> 2-Octaprenyl-3-methyl-6-methoxy-1,4-benzoquinone. 2-Octaprenyl-6-methoxy-1,4-benzoquinone + S-Adenosyl-L-methionine <=> 2-Octaprenyl-3-methyl-6-methoxy-1,4-benzoquinone + S-Adenosyl-L-homocysteine (R04990). Catalysed by demethylmenaquinone methyltransferase / 2-methoxy-6-polyprenyl-1,4-benzoquinol methylase: CHAB381_1294.
- UDP-glucose <=> D-Glucose 1-phosphate. UTP + D-Glucose 1-phosphate <=> Diphosphate + UDP-glucose (R00289, EC 2.7.7.9). Catalysed by UTP--glucose-1-phosphate uridylyltransferase: galU (CHAB381_0523).

Other genes on the map
- plsX (CHAB381_1491): fatty acid/phospholipid synthesis protein PlsX [K03621; EC 2.3.1.274]
- CHAB381_1124: hydrolase, carbon-nitrogen family [K12251; EC 3.5.1.53]

Modules complete in this genome
- Valine/isoleucine biosynthesis, pyruvate => valine / 2-oxobutanoate => isoleucine (M00019)
- Cysteine biosynthesis, serine => cysteine (M00021)
- Shikimate pathway, phosphoenolpyruvate + erythrose-4P => chorismate (M00022)
- Histidine biosynthesis, PRPP => histidine (M00026)
- Threonine biosynthesis, aspartate => homoserine => threonine (M00018)
- Heme biosynthesis, plants and bacteria, glutamate => heme (M00121)
- Leucine biosynthesis, 2-oxoisovalerate => 2-oxoisocaproate (M00432)

Related pathways
- Glycolysis / Gluconeogenesis; Citrate cycle (TCA cycle); Pentose phosphate pathway; Ubiquinone and other terpenoid-quinone biosynthesis; Arginine biosynthesis; Purine metabolism; Alanine, aspartate and glutamate metabolism; Glycine, serine and threonine metabolism; Monobactam biosynthesis; Cysteine and methionine metabolism; Valine, leucine and isoleucine degradation; Valine, leucine and isoleucine biosynthesis; Lysine biosynthesis; Carbapenem biosynthesis; Histidine metabolism; Tryptophan metabolism; Phenylalanine, tyrosine and tryptophan biosynthesis; Novobiocin biosynthesis; Cyanoamino acid metabolism; Starch and sucrose metabolism; Glycerophospholipid metabolism; alpha-Linolenic acid metabolism; Glyoxylate and dicarboxylate metabolism; Butanoate metabolism; Riboflavin metabolism; Pantothenate and CoA biosynthesis; Porphyrin metabolism; Terpenoid backbone biosynthesis; Biosynthesis of various plant secondary metabolites
